blankName (saracardoso/Metabolic_Models): Transport reactions (part 7 of 22)
Organism: Homo sapiens
4034 reactions and 586 genes.

954. MAR05655
   leucine [cytosol] + methionine [extracellular] + Na+ [extracellular] → leucine [extracellular] + methionine [cytosol] + Na+ [cytosol]
   Genes: SLC7A6 or SLC7A5
   Evidence: PMID 14770309, 14770310
   MetaNetX MNXR105667

955. MAR05725
   leucine [extracellular] + Na+ [extracellular] + serine [cytosol] → leucine [cytosol] + Na+ [cytosol] + serine [extracellular]
   Genes: SLC7A6
   Evidence: PMID 14770309, 14770310
   MetaNetX MNXR105732 Closed in the default model.

956. MAR05640
   leucine [cytosol] + Na+ [extracellular] + serine [extracellular] → leucine [extracellular] + Na+ [cytosol] + serine [cytosol]
   Genes: SLC7A6 or SLC7A5
   Evidence: PMID 14770309, 14770310
   MetaNetX MNXR105654

957. MAR05726
   leucine [extracellular] + methionine [cytosol] + Na+ [extracellular] → leucine [cytosol] + methionine [extracellular] + Na+ [cytosol]
   Genes: SLC7A6
   Evidence: PMID 14770309, 14770310
   MetaNetX MNXR105733 Closed in the default model.

958. MAR05670
   leucine [cytosol] + Na+ [extracellular] + tryptophan [extracellular] → leucine [extracellular] + Na+ [cytosol] + tryptophan [cytosol]
   Genes: SLC7A6 or SLC7A5
   Evidence: PMID 14770309, 14770310
   MetaNetX MNXR105682

959. MAR05727
   leucine [extracellular] + Na+ [extracellular] + tryptophan [cytosol] → leucine [cytosol] + Na+ [cytosol] + tryptophan [extracellular]
   Genes: SLC7A6
   Evidence: PMID 14770309, 14770310
   MetaNetX MNXR105734 Closed in the default model.

960. MAR05685
   leucine [cytosol] + Na+ [extracellular] + phenylalanine [extracellular] → leucine [extracellular] + Na+ [cytosol] + phenylalanine [cytosol]
   Genes: SLC7A6
   Evidence: PMID 14770309, 14770310
   MetaNetX MNXR105697 Closed in the default model.

961. MAR05728
   leucine [extracellular] + Na+ [extracellular] + phenylalanine [cytosol] → leucine [cytosol] + Na+ [cytosol] + phenylalanine [extracellular]
   Genes: SLC7A6
   Evidence: PMID 14770309, 14770310
   MetaNetX MNXR105735 Closed in the default model.

962. MAR05700
   leucine [cytosol] + Na+ [extracellular] + tyrosine [extracellular] → leucine [extracellular] + Na+ [cytosol] + tyrosine [cytosol]
   Genes: SLC7A6
   Evidence: PMID 14770309, 14770310
   MetaNetX MNXR105712 Closed in the default model.

963. MAR05729
   leucine [extracellular] + Na+ [extracellular] + tyrosine [cytosol] → leucine [cytosol] + Na+ [cytosol] + tyrosine [extracellular]
   Genes: SLC7A6
   Evidence: PMID 14770309, 14770310
   MetaNetX MNXR105736 Closed in the default model.

964. MAR05746
   leucine [cytosol] + Na+ [extracellular] + proline [extracellular] → leucine [extracellular] + Na+ [cytosol] + proline [cytosol]
   Genes: SLC7A6
   Evidence: PMID 14770309, 14770310
   MetaNetX MNXR105753 Closed in the default model.

965. MAR05731
   leucine [extracellular] + Na+ [extracellular] + proline [cytosol] → leucine [cytosol] + Na+ [cytosol] + proline [extracellular]
   Genes: SLC7A6
   Evidence: PMID 14770309, 14770310
   MetaNetX MNXR105738 Closed in the default model.

966. MAR05776
   leucine [cytosol] + Na+ [extracellular] + valine [extracellular] → leucine [extracellular] + Na+ [cytosol] + valine [cytosol]
   Genes: SLC7A6
   Evidence: PMID 14770309, 14770310
   MetaNetX MNXR105778 Closed in the default model.

967. MAR05733
   leucine [extracellular] + Na+ [extracellular] + valine [cytosol] → leucine [cytosol] + Na+ [cytosol] + valine [extracellular]
   Genes: SLC7A6
   Evidence: PMID 14770309, 14770310
   MetaNetX MNXR105740 Closed in the default model.

968. MAR05791
   leucine [cytosol] + Na+ [extracellular] + threonine [extracellular] → leucine [extracellular] + Na+ [cytosol] + threonine [cytosol]
   Genes: SLC7A6
   Evidence: PMID 14770309, 14770310
   MetaNetX MNXR105789 Closed in the default model.

969. MAR05734
   leucine [extracellular] + Na+ [extracellular] + threonine [cytosol] → leucine [cytosol] + Na+ [cytosol] + threonine [extracellular]
   Genes: SLC7A6
   Evidence: PMID 14770309, 14770310
   MetaNetX MNXR105741 Closed in the default model.

970. MAR05916
   leucine [cytosol] + lysine [extracellular] → leucine [extracellular] + lysine [cytosol]
   Genes: SLC7A9 and SLC7A6 and SLC3A1
   Evidence: PMID 14770309, 14770310
   MetaNetX MNXR105912 Closed in the default model.

971. MAR05874
   leucine [extracellular] + Na+ [extracellular] + ornithine [cytosol] → leucine [cytosol] + Na+ [cytosol] + ornithine [extracellular]
   Genes: SLC7A6
   Evidence: PMID 14770309, 14770310
   MetaNetX MNXR105870 Closed in the default model.

972. MAR05948
   leucine [cytosol] + ornithine [extracellular] → leucine [extracellular] + ornithine [cytosol]
   Genes: SLC7A9 and SLC7A6 and SLC3A1
   Evidence: PMID 14770309, 14770310 Closed in the default model.

973. MAR09595
   chloride [extracellular] + leucine [extracellular] + 2 Na+ [extracellular] → chloride [cytosol] + leucine [cytosol] + 2 Na+ [cytosol]
   Genes: SLC6A9 or SLC6A14 Closed in the default model.

974. MAR05109
   leucine [cytosol] + H+ [inner mitochondria] → H+ [mitochondria] + leucine [mitochondria]
   MetaNetX MNXR101057 Closed in the default model.

975. Transport of L-Leucine, Mitochondrial (MAR01480), EC 1.1.1.28
   leucine [cytosol] ⇌ leucine [mitochondria]
   Evidence: PMID 11004451
   MetaNetX MNXR101057

976. Transport of 3, 4-Dihydroxy-L-Phenylalanine by Lat1 in Association with 4F2Hc, Across the Apical Surface of the Membranes (MAR06859)
   L-dopa [extracellular] + leucine [cytosol] → L-dopa [cytosol] + leucine [extracellular]
   Genes: SLC7A5 and SLC3A2
   Evidence: PMID 19035290, 12634921, 11901210
   MetaNetX MNXR94837

977. MAR08081
   L-dopa [cytosol] → L-dopa [extracellular]
   Genes: SLC16A10
   MetaNetX MNXR94838 Closed in the default model.

978. Transport of L-Kynurenine (MAR09403), EC 5.1.3.1
   leucine [cytosol] + kynurenine [extracellular] ⇌ kynurenine [cytosol] + leucine [extracellular]
   Genes: SLC43A1

979. Transport of L-Kynurenine (MAR09402)
   phenylalanine [cytosol] + kynurenine [extracellular] ⇌ kynurenine [cytosol] + phenylalanine [extracellular]
   Genes: SLC7A8

980. MAR05319
   Na+ [extracellular] + phenylalanine [extracellular] → Na+ [cytosol] + phenylalanine [cytosol]
   Genes: SLC7A2 or SLC38A1 or SLC38A2 or SLC38A4 or SLC7A1 or SLC7A3 or SLC6A19 or SLC6A14
   MetaNetX MNXR102636 Closed in the default model.

981. MAR05082
   phenylalanine [cytosol] → phenylalanine [extracellular]
   Genes: (SLC7A8 and SLC3A2) or SLC7A2 or SLC7A5 or SLC16A10 or SLC36A1 or SLC7A1 or SLC43A1 or SLC7A7 or SLC7A3 or SLC43A2
   Evidence: PMID 12930836, 16288981, 911815, 10049700, 10574970, 11389679, 11557028, 11564694, 12824232, 14574404
   MetaNetX MNXR102637 Closed in the default model.

982. MAR05502
   phenylalanine [cytosol] + serine [extracellular] ⇌ phenylalanine [extracellular] + serine [cytosol]
   Genes: SLC7A5
   Evidence: PMID 14770309, 14770310
   MetaNetX MNXR105541

983. MAR05523
   phenylalanine [cytosol] + tryptophan [extracellular] ⇌ phenylalanine [extracellular] + tryptophan [cytosol]
   Genes: SLC7A5
   Evidence: PMID 14770309, 14770310
   MetaNetX MNXR105561

984. MAR05533
   phenylalanine [cytosol] + tyrosine [extracellular] ⇌ phenylalanine [extracellular] + tyrosine [cytosol]
   Genes: SLC7A5 or ABCA1
   Evidence: PMID 14770309, 14770310
   MetaNetX MNXR104997

985. MAR05536
   phenylalanine [cytosol] + proline [extracellular] ⇌ phenylalanine [extracellular] + proline [cytosol]
   Genes: SLC7A5 or ABCA1
   Evidence: PMID 14770309, 14770310
   MetaNetX MNXR105571

986. MAR05538
   phenylalanine [cytosol] + valine [extracellular] ⇌ phenylalanine [extracellular] + valine [cytosol]
   Genes: SLC7A5 or ABCA1
   Evidence: PMID 14770309, 14770310
   MetaNetX MNXR105185

987. MAR05539
   phenylalanine [cytosol] + threonine [extracellular] ⇌ phenylalanine [extracellular] + threonine [cytosol]
   Genes: SLC7A5 or ABCA1
   Evidence: PMID 14770309, 14770310
   MetaNetX MNXR104844

988. MAR05680
   Na+ [extracellular] + phenylalanine [extracellular] + serine [cytosol] → Na+ [cytosol] + phenylalanine [cytosol] + serine [extracellular]
   Genes: SLC7A6
   Evidence: PMID 14770309, 14770310
   MetaNetX MNXR105692 Closed in the default model.

989. MAR05637
   Na+ [extracellular] + phenylalanine [cytosol] + serine [extracellular] → Na+ [cytosol] + phenylalanine [extracellular] + serine [cytosol]
   Genes: SLC7A6 or SLC7A5
   Evidence: PMID 14770309, 14770310
   MetaNetX MNXR105652

990. MAR05682
   Na+ [extracellular] + phenylalanine [extracellular] + tryptophan [cytosol] → Na+ [cytosol] + phenylalanine [cytosol] + tryptophan [extracellular]
   Genes: SLC7A6
   Evidence: PMID 14770309, 14770310
   MetaNetX MNXR105694 Closed in the default model.

991. MAR05667
   Na+ [extracellular] + phenylalanine [cytosol] + tryptophan [extracellular] → Na+ [cytosol] + phenylalanine [extracellular] + tryptophan [cytosol]
   Genes: SLC7A6 or SLC7A5
   Evidence: PMID 14770309, 14770310
   MetaNetX MNXR105679

992. MAR05683
   Na+ [extracellular] + phenylalanine [extracellular] + tyrosine [cytosol] → Na+ [cytosol] + phenylalanine [cytosol] + tyrosine [extracellular]
   Genes: SLC7A6
   Evidence: PMID 14770309, 14770310
   MetaNetX MNXR105695 Closed in the default model.

993. MAR05698
   Na+ [extracellular] + phenylalanine [cytosol] + tyrosine [extracellular] → Na+ [cytosol] + phenylalanine [extracellular] + tyrosine [cytosol]
   Genes: SLC7A6
   Evidence: PMID 14770309, 14770310
   MetaNetX MNXR105710 Closed in the default model.

994. MAR05686
   Na+ [extracellular] + phenylalanine [extracellular] + proline [cytosol] → Na+ [cytosol] + phenylalanine [cytosol] + proline [extracellular]
   Genes: SLC7A6
   Evidence: PMID 14770309, 14770310
   MetaNetX MNXR105698 Closed in the default model.

995. MAR05743
   Na+ [extracellular] + phenylalanine [cytosol] + proline [extracellular] → Na+ [cytosol] + phenylalanine [extracellular] + proline [cytosol]
   Genes: SLC7A6
   Evidence: PMID 14770309, 14770310
   MetaNetX MNXR105750 Closed in the default model.

996. MAR05688
   Na+ [extracellular] + phenylalanine [extracellular] + valine [cytosol] → Na+ [cytosol] + phenylalanine [cytosol] + valine [extracellular]
   Genes: SLC7A6
   Evidence: PMID 14770309, 14770310
   MetaNetX MNXR105700 Closed in the default model.

997. MAR05773
   Na+ [extracellular] + phenylalanine [cytosol] + valine [extracellular] → Na+ [cytosol] + phenylalanine [extracellular] + valine [cytosol]
   Genes: SLC7A6
   Evidence: PMID 14770309, 14770310
   MetaNetX MNXR105775 Closed in the default model.

998. MAR05689
   Na+ [extracellular] + phenylalanine [extracellular] + threonine [cytosol] → Na+ [cytosol] + phenylalanine [cytosol] + threonine [extracellular]
   Genes: SLC7A6
   Evidence: PMID 14770309, 14770310
   MetaNetX MNXR105701 Closed in the default model.

999. MAR05788
   Na+ [extracellular] + phenylalanine [cytosol] + threonine [extracellular] → Na+ [cytosol] + phenylalanine [extracellular] + threonine [cytosol]
   Genes: SLC7A6
   Evidence: PMID 14770309, 14770310
   MetaNetX MNXR105787 Closed in the default model.

1000. Transport of L-Phenylalanine by Atb0 Transporter (MAR07179)
   chloride [extracellular] + 2 Na+ [extracellular] + phenylalanine [extracellular] → chloride [cytosol] + 2 Na+ [cytosol] + phenylalanine [cytosol]
   Genes: SLC6A14
   Evidence: PMID 18195088
   MetaNetX MNXR102623 Closed in the default model.

1001. MAR05945
   ornithine [extracellular] + phenylalanine [cytosol] → ornithine [cytosol] + phenylalanine [extracellular]
   Genes: SLC7A9 and SLC7A6 and SLC3A1
   Evidence: PMID 14770309, 14770310
   MetaNetX MNXR105940 Closed in the default model.

1002. MAR05864
   Na+ [extracellular] + ornithine [cytosol] + tyrosine [extracellular] → Na+ [cytosol] + ornithine [extracellular] + tyrosine [cytosol]
   Genes: SLC7A6
   Evidence: PMID 14770309, 14770310
   MetaNetX MNXR105860 Closed in the default model.

1003. MAR05944
   ornithine [extracellular] + tryptophan [cytosol] → ornithine [cytosol] + tryptophan [extracellular]
   Genes: SLC7A9 and SLC7A6 and SLC3A1
   Evidence: PMID 14770309, 14770310
   MetaNetX MNXR105939 Closed in the default model.

1004. MAR05879
   Na+ [extracellular] + ornithine [cytosol] + proline [extracellular] → Na+ [cytosol] + ornithine [extracellular] + proline [cytosol]
   Genes: SLC7A6
   Evidence: PMID 14770309, 14770310
   MetaNetX MNXR105875 Closed in the default model.

1005. MAR05946
   ornithine [extracellular] + tyrosine [cytosol] → ornithine [cytosol] + tyrosine [extracellular]
   Genes: SLC7A9 and SLC7A6 and SLC3A1
   Evidence: PMID 14770309, 14770310
   MetaNetX MNXR105941 Closed in the default model.

1006. MAR05889
   Na+ [extracellular] + ornithine [cytosol] + valine [extracellular] → Na+ [cytosol] + ornithine [extracellular] + valine [cytosol]
   Genes: SLC7A6
   Evidence: PMID 14770309, 14770310
   MetaNetX MNXR105885 Closed in the default model.

1007. MAR05949
   ornithine [extracellular] + proline [cytosol] → ornithine [cytosol] + proline [extracellular]
   Genes: SLC7A9 and SLC7A6 and SLC3A1
   Evidence: PMID 14770309, 14770310
   MetaNetX MNXR105943 Closed in the default model.

1008. MAR05894
   Na+ [extracellular] + ornithine [cytosol] + threonine [extracellular] → Na+ [cytosol] + ornithine [extracellular] + threonine [cytosol]
   Genes: SLC7A6
   Evidence: PMID 14770309, 14770310
   MetaNetX MNXR105890 Closed in the default model.

1009. MAR05951
   ornithine [extracellular] + valine [cytosol] → ornithine [cytosol] + valine [extracellular]
   Genes: SLC7A9 and SLC7A6 and SLC3A1
   Evidence: PMID 14770309, 14770310
   MetaNetX MNXR105945 Closed in the default model.

1010. MAR06301
   lysine [mitochondria] + ornithine [cytosol] + H+ [inner mitochondria] → H+ [mitochondria] + lysine [cytosol] + ornithine [mitochondria]
   Genes: SLC25A15 or SLC25A2
   Evidence: PMID 14598172
   MetaNetX MNXR106276 Closed in the default model.

1011. MAR05877
   lysine [cytosol] + Na+ [extracellular] + proline [extracellular] → lysine [extracellular] + Na+ [cytosol] + proline [cytosol]
   Genes: SLC7A6
   Evidence: PMID 14770309, 14770310
   MetaNetX MNXR105873 Closed in the default model.

1012. MAR05917
   lysine [extracellular] + proline [cytosol] → lysine [cytosol] + proline [extracellular]
   Genes: SLC7A9 and SLC7A6 and SLC3A1
   Evidence: PMID 14770309, 14770310
   MetaNetX MNXR105913 Closed in the default model.

1013. MAR05887
   lysine [cytosol] + Na+ [extracellular] + valine [extracellular] → lysine [extracellular] + Na+ [cytosol] + valine [cytosol]
   Genes: SLC7A6
   Evidence: PMID 14770309, 14770310
   MetaNetX MNXR105883 Closed in the default model.

1014. MAR05919
   lysine [extracellular] + valine [cytosol] → lysine [cytosol] + valine [extracellular]
   Genes: SLC7A9 and SLC7A6 and SLC3A1
   Evidence: PMID 14770309, 14770310
   MetaNetX MNXR105915 Closed in the default model.

1015. MAR05892
   lysine [cytosol] + Na+ [extracellular] + threonine [extracellular] → lysine [extracellular] + Na+ [cytosol] + threonine [cytosol]
   Genes: SLC7A6
   Evidence: PMID 14770309, 14770310
   MetaNetX MNXR105888 Closed in the default model.

1016. MAR05920
   lysine [extracellular] + threonine [cytosol] → lysine [cytosol] + threonine [extracellular]
   Genes: SLC7A9 and SLC7A6 and SLC3A1
   Evidence: PMID 14770309, 14770310
   MetaNetX MNXR105916 Closed in the default model.

1017. MAR06302
   lysine [cytosol] + ornithine [mitochondria] + H+ [inner mitochondria] → H+ [mitochondria] + lysine [mitochondria] + ornithine [cytosol]
   Genes: SLC25A15 or SLC25A2
   Evidence: PMID 14598172
   MetaNetX MNXR106282 Closed in the default model.

1018. MAR06321
   H+ [cytosol] + lysine [mitochondria] → H+ [mitochondria] + lysine [cytosol]
   Genes: SLC25A15 or SLC25A2
   Evidence: PMID 14598172, 8132483
   MetaNetX MNXR101267 Closed in the default model.

1019. MAR08016
   lysine [cytosol] → lysine [peroxisome]
   MetaNetX MNXR101269

1020. MAR08918
   lysine [cytosol] ⇌ lysine [nucleus]
   MetaNetX MNXR101269

1021. MAR05091
   threonine [extracellular] → threonine [cytosol]
   Genes: (SLC7A8 and SLC3A2) or SLC7A2 or SLC7A5 or SLC36A1 or SLC7A10 or SLC7A1 or SLC43A1 or SLC7A7 or SLC7A3 or SLC43A2
   Evidence: PMID 12930836, 16288981, 911815, 10049700, 10574970, 11389679, 11557028, 11564694, 12824232, 14574404
   MetaNetX MNXR104852 Closed in the default model.

1022. MAR05509
   serine [cytosol] + threonine [extracellular] ⇌ serine [extracellular] + threonine [cytosol]
   Genes: SLC7A5
   Evidence: PMID 14770309, 14770310
   MetaNetX MNXR105548

1023. MAR05079
   serine [extracellular] → serine [cytosol]
   Genes: (SLC7A8 and SLC3A2) or SLC7A2 or SLC7A5 or SLC36A1 or SLC7A10 or SLC7A1 or SLC43A1 or SLC7A7 or SLC7A3 or SLC43A2
   Evidence: PMID 12930836, 16288981, 911815, 10049700, 10574970, 11389679, 11557028, 11564694, 12824232, 14574404
   MetaNetX MNXR104354 Closed in the default model.

1024. MAR05501
   serine [cytosol] + tryptophan [extracellular] ⇌ serine [extracellular] + tryptophan [cytosol]
   Genes: SLC7A5
   Evidence: PMID 14770309, 14770310
   MetaNetX MNXR105540

1025. MAR05503
   serine [cytosol] + tyrosine [extracellular] ⇌ serine [extracellular] + tyrosine [cytosol]
   Genes: SLC7A5
   Evidence: PMID 14770309, 14770310
   MetaNetX MNXR105542

1026. MAR05506
   proline [cytosol] + serine [extracellular] ⇌ proline [extracellular] + serine [cytosol]
   Genes: SLC7A5
   Evidence: PMID 14770309, 14770310
   MetaNetX MNXR105545

1027. MAR05322
   Na+ [extracellular] + proline [extracellular] → Na+ [cytosol] + proline [cytosol]
   Genes: SLC6A7 or SLC6A15 or SLC38A1 or SLC38A2 or SLC38A4 or SLC6A20
   Evidence: PMID 12845534, 10823827, 11452978, 15632147
   MetaNetX MNXR103197 Closed in the default model.

1028. MAR05087
   proline [cytosol] → proline [extracellular]
   Genes: SLC7A2 or SLC7A8 or SLC7A5 or SLC36A1 or SLC7A1 or SLC43A1 or SLC7A7 or SLC7A3 or SLC43A2
   Evidence: PMID 12930836, 16288981, 911815, 10049700, 10574970, 11389679, 11557028, 11564694, 12824232, 14574404
   MetaNetX MNXR103211 Closed in the default model.

1029. MAR05527
   proline [cytosol] + tryptophan [extracellular] ⇌ proline [extracellular] + tryptophan [cytosol]
   Genes: SLC7A5 or ABCA1
   Evidence: PMID 14770309, 14770310
   MetaNetX MNXR105565

1030. MAR05544
   proline [cytosol] + tyrosine [extracellular] ⇌ proline [extracellular] + tyrosine [cytosol]
   Genes: SLC7A5
   Evidence: PMID 14770309, 14770310
   MetaNetX MNXR105575

1031. MAR05564
   proline [cytosol] + valine [extracellular] ⇌ proline [extracellular] + valine [cytosol]
   Genes: SLC7A5
   Evidence: PMID 14770309, 14770310
   MetaNetX MNXR105593

1032. MAR05565
   proline [cytosol] + threonine [extracellular] ⇌ proline [extracellular] + threonine [cytosol]
   Genes: SLC7A5
   Evidence: PMID 14770309, 14770310
   MetaNetX MNXR105594

1033. MAR05740
   Na+ [extracellular] + proline [extracellular] + serine [cytosol] → Na+ [cytosol] + proline [cytosol] + serine [extracellular]
   Genes: SLC7A6
   Evidence: PMID 14770309, 14770310
   MetaNetX MNXR105747 Closed in the default model.

1034. MAR05641
   Na+ [extracellular] + proline [cytosol] + serine [extracellular] → Na+ [cytosol] + proline [extracellular] + serine [cytosol]
   Genes: SLC7A6 or SLC7A5
   Evidence: PMID 14770309, 14770310
   MetaNetX MNXR105655

1035. MAR05741
   methionine [cytosol] + Na+ [extracellular] + proline [extracellular] → methionine [extracellular] + Na+ [cytosol] + proline [cytosol]
   Genes: SLC7A6
   Evidence: PMID 14770309, 14770310
   MetaNetX MNXR105748 Closed in the default model.

1036. MAR05656
   methionine [extracellular] + Na+ [extracellular] + proline [cytosol] → methionine [cytosol] + Na+ [cytosol] + proline [extracellular]
   Genes: SLC7A6 or SLC7A5
   Evidence: PMID 14770309, 14770310
   MetaNetX MNXR105668

1037. MAR05771
   methionine [cytosol] + Na+ [extracellular] + valine [extracellular] → methionine [extracellular] + Na+ [cytosol] + valine [cytosol]
   Genes: SLC7A6
   Evidence: PMID 14770309, 14770310
   MetaNetX MNXR105773 Closed in the default model.

1038. MAR05658
   methionine [extracellular] + Na+ [extracellular] + valine [cytosol] → methionine [cytosol] + Na+ [cytosol] + valine [extracellular]
   Genes: SLC7A6 or SLC7A5
   Evidence: PMID 14770309, 14770310
   MetaNetX MNXR105670

1039. MAR05786
   methionine [cytosol] + Na+ [extracellular] + threonine [extracellular] → methionine [extracellular] + Na+ [cytosol] + threonine [cytosol]
   Genes: SLC7A6
   Evidence: PMID 14770309, 14770310
   MetaNetX MNXR105785 Closed in the default model.

1040. MAR05659
   methionine [extracellular] + Na+ [extracellular] + threonine [cytosol] → methionine [cytosol] + Na+ [cytosol] + threonine [extracellular]
   Genes: SLC7A6 or SLC7A5
   Evidence: PMID 14770309, 14770310
   MetaNetX MNXR105671

1041. MAR05112
   methionine [cytosol] → methionine [mitochondria]
   Evidence: PMID 911815, 12930836, 16288981
   MetaNetX MNXR101493 Closed in the default model.

1042. MAR05326
   Na+ [extracellular] + threonine [extracellular] → Na+ [cytosol] + threonine [cytosol]
   Genes: SLC6A15 or SLC38A1 or SLC38A2 or SLC38A4 or SLC6A14
   Evidence: PMID 12845534, 10823827, 11452978, 15632147
   MetaNetX MNXR104842 Closed in the default model.

1043. MAR05530
   threonine [cytosol] + tryptophan [extracellular] ⇌ threonine [extracellular] + tryptophan [cytosol]
   Genes: SLC7A5 or ABCA1
   Evidence: PMID 14770309, 14770310
   MetaNetX MNXR105568

1044. MAR05572
   threonine [cytosol] + valine [extracellular] ⇌ threonine [extracellular] + valine [cytosol]
   Genes: SLC7A5
   Evidence: PMID 14770309, 14770310
   MetaNetX MNXR105601

1045. MAR05785
   Na+ [extracellular] + serine [cytosol] + threonine [extracellular] → Na+ [cytosol] + serine [extracellular] + threonine [cytosol]
   Genes: SLC7A6 or SLC1A5 or SLC1A4
   Evidence: PMID 14770309, 14770310
   MetaNetX MNXR104847

1046. MAR05508
   serine [cytosol] + valine [extracellular] ⇌ serine [extracellular] + valine [cytosol]
   Genes: SLC7A5
   Evidence: PMID 14770309, 14770310
   MetaNetX MNXR105547

1047. MAR05636
   Na+ [extracellular] + serine [extracellular] + tryptophan [cytosol] → Na+ [cytosol] + serine [cytosol] + tryptophan [extracellular]
   Genes: SLC7A6 or SLC7A5
   Evidence: PMID 14770309, 14770310
   MetaNetX MNXR105651

1048. MAR05665
   Na+ [extracellular] + serine [cytosol] + tryptophan [extracellular] → Na+ [cytosol] + serine [extracellular] + tryptophan [cytosol]
   Genes: SLC7A6 or SLC7A5
   Evidence: PMID 14770309, 14770310
   MetaNetX MNXR105677

1049. MAR05638
   Na+ [extracellular] + serine [extracellular] + tyrosine [cytosol] → Na+ [cytosol] + serine [cytosol] + tyrosine [extracellular]
   Genes: SLC7A6 or SLC7A5
   Evidence: PMID 14770309, 14770310
   MetaNetX MNXR105653

1050. MAR05695
   Na+ [extracellular] + serine [cytosol] + tyrosine [extracellular] → Na+ [cytosol] + serine [extracellular] + tyrosine [cytosol]
   Genes: SLC7A6
   Evidence: PMID 14770309, 14770310
   MetaNetX MNXR105707 Closed in the default model.

1051. MAR05643
   Na+ [extracellular] + serine [extracellular] + valine [cytosol] → Na+ [cytosol] + serine [cytosol] + valine [extracellular]
   Genes: SLC7A6 or SLC7A5
   Evidence: PMID 14770309, 14770310
   MetaNetX MNXR105656

1052. MAR05770
   Na+ [extracellular] + serine [cytosol] + valine [extracellular] → Na+ [cytosol] + serine [extracellular] + valine [cytosol]
   Genes: SLC7A6
   Evidence: PMID 14770309, 14770310
   MetaNetX MNXR105772 Closed in the default model.

1053. MAR05644
   Na+ [extracellular] + serine [extracellular] + threonine [cytosol] → Na+ [cytosol] + serine [cytosol] + threonine [extracellular]
   Genes: SLC7A6 or SLC1A5 or SLC1A4
   Evidence: PMID 14770309, 14770310
   MetaNetX MNXR104349

1054. MAR08687
   cystine [extracellular] + serine [cytosol] → cystine [cytosol] + serine [extracellular]
   Genes: SLC7A9 and SLC7A6 and SLC3A1
   MetaNetX MNXR97039 Closed in the default model.

1055. MAR06374
   H+ [extracellular] + serine [extracellular] → H+ [cytosol] + serine [cytosol]
   Genes: SLC36A1 or SLC36A4 or SLC36A3 or SLC36A2
   Evidence: PMID 12748860
   MetaNetX MNXR104352 Closed in the default model.

1056. MAR05114
   serine [cytosol] → serine [mitochondria]
   Genes: SFXN1 or SFXN3
   Evidence: PMID 30442778
   MetaNetX MNXR104354

1057. MAR04468
   serine [cytosol] → serine [peroxisome]
   MetaNetX MNXR104354 Closed in the default model.

1058. MAR06375
   Na+ [extracellular] + serine [extracellular] → Na+ [cytosol] + serine [cytosol]
   Genes: SLC6A15 or SLC38A1 or SLC38A2 or SLC38A4 or SLC6A19 or SLC6A14
   Evidence: PMID 12845534, 10823827, 11452978, 15632147
   MetaNetX MNXR104346 Closed in the default model.

1059. MAR06381
   H+ [cytosol] + Na+ [extracellular] + serine [extracellular] → H+ [extracellular] + Na+ [cytosol] + serine [cytosol]
   Genes: SLC38A5 or SLC38A1 or SLC38A2 or SLC38A4 or SLC6A14
   Evidence: PMID 12845534
   MetaNetX MNXR104346 Closed in the default model.

1060. MAR08735
   H+ [cytosol] + 2 Na+ [extracellular] + serine [extracellular] → H+ [extracellular] + 2 Na+ [cytosol] + serine [cytosol]
   Genes: SLC38A5
   MetaNetX MNXR104353

1061. MAR09600
   chloride [extracellular] + 2 Na+ [extracellular] + serine [extracellular] → chloride [cytosol] + 2 Na+ [cytosol] + serine [cytosol]
   Genes: SLC6A9 or SLC6A14 Closed in the default model.

1062. Serine Transport by B0At3 (MAR09904)
   chloride [extracellular] + Na+ [extracellular] + serine [extracellular] → chloride [cytosol] + Na+ [cytosol] + serine [cytosol]
   Genes: CLTRN and SLC6A18 Closed in the default model.

1063. MAR05787
   Na+ [extracellular] + threonine [extracellular] + tryptophan [cytosol] → Na+ [cytosol] + threonine [cytosol] + tryptophan [extracellular]
   Genes: SLC7A6
   Evidence: PMID 14770309, 14770310
   MetaNetX MNXR105786 Closed in the default model.

1064. MAR05547
   threonine [cytosol] + tyrosine [extracellular] → threonine [extracellular] + tyrosine [cytosol]
   Genes: SLC7A5 or SLC4A5
   Evidence: PMID 14770309, 14770310
   MetaNetX MNXR105578 Closed in the default model.

1065. MAR05789
   Na+ [extracellular] + threonine [extracellular] + tyrosine [cytosol] → Na+ [cytosol] + threonine [cytosol] + tyrosine [extracellular]
   Genes: SLC7A6
   Evidence: PMID 14770309, 14770310
   MetaNetX MNXR105788 Closed in the default model.

1066. MAR05674
   Na+ [extracellular] + threonine [cytosol] + tryptophan [extracellular] → Na+ [cytosol] + threonine [extracellular] + tryptophan [cytosol]
   Genes: SLC7A6 or SLC7A5
   Evidence: PMID 14770309, 14770310
   MetaNetX MNXR105686

1067. MAR05792
   Na+ [extracellular] + proline [cytosol] + threonine [extracellular] → Na+ [cytosol] + proline [extracellular] + threonine [cytosol]
   Genes: SLC7A6
   Evidence: PMID 14770309, 14770310
   MetaNetX MNXR105790 Closed in the default model.

1068. MAR05742
   Na+ [extracellular] + proline [extracellular] + tryptophan [cytosol] → Na+ [cytosol] + proline [cytosol] + tryptophan [extracellular]
   Genes: SLC7A6
   Evidence: PMID 14770309, 14770310
   MetaNetX MNXR105749 Closed in the default model.

1069. MAR05671
   Na+ [extracellular] + proline [cytosol] + tryptophan [extracellular] → Na+ [cytosol] + proline [extracellular] + tryptophan [cytosol]
   Genes: SLC7A6 or SLC7A5
   Evidence: PMID 14770309, 14770310
   MetaNetX MNXR105683

1070. MAR05744
   Na+ [extracellular] + proline [extracellular] + tyrosine [cytosol] → Na+ [cytosol] + proline [cytosol] + tyrosine [extracellular]
   Genes: SLC7A6
   Evidence: PMID 14770309, 14770310
   MetaNetX MNXR105751 Closed in the default model.

1071. MAR05701
   Na+ [extracellular] + proline [cytosol] + tyrosine [extracellular] → Na+ [cytosol] + proline [extracellular] + tyrosine [cytosol]
   Genes: SLC7A6
   Evidence: PMID 14770309, 14770310
   MetaNetX MNXR105713 Closed in the default model.

1072. MAR05748
   Na+ [extracellular] + proline [extracellular] + valine [cytosol] → Na+ [cytosol] + proline [cytosol] + valine [extracellular]
   Genes: SLC7A6
   Evidence: PMID 14770309, 14770310
   MetaNetX MNXR105755 Closed in the default model.

1073. MAR05777
   Na+ [extracellular] + proline [cytosol] + valine [extracellular] → Na+ [cytosol] + proline [extracellular] + valine [cytosol]
   Genes: SLC7A6
   Evidence: PMID 14770309, 14770310
   MetaNetX MNXR105779 Closed in the default model.

1074. MAR05749
   Na+ [extracellular] + proline [extracellular] + threonine [cytosol] → Na+ [cytosol] + proline [cytosol] + threonine [extracellular]
   Genes: SLC7A6
   Evidence: PMID 14770309, 14770310
   MetaNetX MNXR105756 Closed in the default model.

1075. MAR04963
   glutamate [mitochondria] + proline [cytosol] → glutamate [cytosol] + proline [mitochondria]
   Evidence: PMID 11004451, 8898903
   MetaNetX MNXR105403 Closed in the default model.

1076. MAR04931
   cystine [extracellular] + glutamate [cytosol] → cystine [cytosol] + glutamate [extracellular]
   Genes: SLC7A11 and SLC3A2
   Evidence: PMID 14770309, 14770310
   MetaNetX MNXR97013

1077. MAR04932
   glutamate [extracellular] + H+ [extracellular] + K+ [cytosol] + 3 Na+ [extracellular] → glutamate [cytosol] + H+ [cytosol] + K+ [extracellular] + 3 Na+ [cytosol]
   Genes: SLC1A3 or SLC1A6 or SLC1A1 or SLC1A2 or SLC1A7
   Evidence: PMID 14530974
   MetaNetX MNXR100302 Closed in the default model.

1078. MAR05332
   ATP [cytosol] + glutamate [cytosol] + H2O [cytosol] → ADP [cytosol] + glutamate [extracellular] + H+ [cytosol] + Pi [cytosol]
   Genes: SLC17A6 or SLC17A7 or SLC17A8
   MetaNetX MNXR100297 Closed in the default model.

1079. MAR05330
   glutamate [extracellular] + Na+ [extracellular] → glutamate [cytosol] + Na+ [cytosol]
   Genes: SLC1A3 or SLC1A6 or SLC1A1 or SLC1A2 or SLC1A7 or SLC6A19 or SLC25A20
   Evidence: PMID 10823827
   MetaNetX MNXR100285 Closed in the default model.

1080. MAR03825
   aspartate [mitochondria] + glutamate [cytosol] + H+ [inner mitochondria] → aspartate [cytosol] + glutamate [mitochondria] + H+ [mitochondria]
   Genes: SLC25A13 or SLC25A12
   Evidence: PMID 14598172, 18406340
   MetaNetX MNXR96084

1081. MAR09737
   aspartate [cytosol] → aspartate [extracellular] Closed in the default model.

1082. MAR05328
   aspartate [extracellular] + Na+ [extracellular] → aspartate [cytosol] + Na+ [cytosol]
   Genes: SLC1A3 or SLC1A6 or SLC1A1 or SLC1A2 or SLC25A20
   Evidence: PMID 10823827
   MetaNetX MNXR96086 Closed in the default model.

1083. MAR03863
   3-sulfinoalanine [cytosol] + aspartate [mitochondria] ⇌ 3-sulfinoalanine [mitochondria] + aspartate [cytosol]
   Genes: SLC25A13 or SLC25A12
   MetaNetX MNXR94977

1084. MAR03864
   3-sulfinoalanine [mitochondria] + glutamate [cytosol] + H+ [inner mitochondria] → 3-sulfinoalanine [cytosol] + glutamate [mitochondria] + H+ [mitochondria]
   Genes: SLC25A13 or SLC25A12

1085. MAR05447
   aspartate [extracellular] + H+ [extracellular] + K+ [cytosol] + 3 Na+ [extracellular] → aspartate [cytosol] + H+ [cytosol] + K+ [extracellular] + 3 Na+ [cytosol]
   Genes: SLC1A3 or SLC1A6 or SLC1A1 or SLC1A2 or SLC1A7
   Evidence: PMID 14530974
   MetaNetX MNXR96108 Closed in the default model.

1086. Aspartate Intake by System Asct-1 Transporter (MAR07811)
   aspartate [extracellular] + Na+ [extracellular] + proline [cytosol] → aspartate [cytosol] + Na+ [cytosol] + proline [extracellular]
   Genes: SLC1A4
   Evidence: PMID 14502423, 11824937
   MetaNetX MNXR96096

1087. MAR06373
   H+ [extracellular] + proline [extracellular] → H+ [cytosol] + proline [cytosol]
   Genes: SLC36A1 or SLC36A4 or SLC36A3 or SLC36A2
   Evidence: PMID 12748860
   MetaNetX MNXR103211 Closed in the default model.

1088. MAR05125
   proline [cytosol] + H+ [inner mitochondria] → H+ [mitochondria] + proline [mitochondria]
   Evidence: PMID 11004451
   MetaNetX MNXR103213 Closed in the default model.

1089. MAR05126
   proline [mitochondria] + H+ [inner mitochondria] → H+ [mitochondria] + proline [cytosol]
   MetaNetX MNXR103213 Closed in the default model.

1090. Transport of L-Proline   via Proton Symport, Reversible, Lysosomal (MAR01650), EC 1.14.11.2
   H+ [lysosome] + proline [lysosome] ⇌ H+ [cytosol] + proline [cytosol]
   Genes: SLC36A1
   Evidence: PMID 11390972, 11959859
   MetaNetX MNXR103211

1091. Transport of L-Proline, Mitochondrial (MAR01654), EC 1.5.99.8
   proline [cytosol] → proline [mitochondria]
   MetaNetX MNXR103213 Closed in the default model.

1092. Hydrolysis of Glycylproline (MAR07193)
   H2O + L-Prolinylglycine ⇌ glycine + proline  (cytosol)
   Genes: PEPD
   Evidence: PMID 15552267
   MetaNetX MNXR95829

1093. Hydrolysis of Glycylycine for Uptake (MAR06898)
   H2O + Glycyl-Glycine ⇌ 2 glycine  (cytosol)
   Genes: CNDP2 or CNDP1
   Evidence: PMID 6993048, 4652039, 4919261, 20178671, 12473676
   MetaNetX MNXR100345

1094. Hydrolysis of Glycylsarcosine for Uptake (MAR06915)
   H2O + Glycylsarcosine ⇌ glycine + sarcosine  (cytosol)
   Genes: TPP1
   Evidence: PMID 6746633, 4778946, 7171621, 3293467
   MetaNetX MNXR100361

1095. Hydrolysis of Prolylglycine (MAR11414)
   H2O + Glycylproline ⇌ glycine + proline  (cytosol)
   Genes: PEPD
   Evidence: PMID 14580160, 2317925, 18340504
   MetaNetX MNXR100360

1096. Glutamate Intake by System Asct-1 Transporter (MAR08972)
   glutamate [extracellular] + Na+ [extracellular] + proline [cytosol] → glutamate [cytosol] + Na+ [cytosol] + proline [extracellular]
   Genes: SLC1A4
   Evidence: PMID 14502423, 11824937
   MetaNetX MNXR100286

1097. MAR05122
   glutamate [cytosol] + H+ [cytosol] → glutamate [mitochondria] + H+ [mitochondria]
   Genes: SLC25A22 or SLC25A18
   Evidence: PMID 14598172, 8132483
   MetaNetX MNXR100300 Closed in the default model.

1098. MAR08888
   glutamate [cytosol] ⇌ glutamate [endoplasmic reticulum]
   MetaNetX MNXR100301

1099. Orotate-Glutamate Antiport (MAR09031), EC 3.1.1.31
   glutamate [cytosol] + orotate [extracellular] ⇌ glutamate [extracellular] + orotate [cytosol]
   Genes: SLC22A7
   MetaNetX MNXR102228

1100. Glutamate Transport by B0At3 (MAR09888)
   chloride [extracellular] + glutamate [extracellular] + Na+ [extracellular] → chloride [cytosol] + glutamate [cytosol] + Na+ [cytosol]
   Genes: CLTRN and SLC6A18 Closed in the default model.

1101. MAR04875
   orotate [cytosol] → orotate [extracellular]
   Evidence: PMID 7419607
   MetaNetX MNXR102230 Closed in the default model.

1102. Orotate Transporter (MAR11315)
   H+ [extracellular] + orotate [extracellular] → H+ [cytosol] + orotate [cytosol]
   Evidence: PMID 21749716
   MetaNetX MNXR102227 Closed in the default model.

1103. MAR08938
   2 Na+ [extracellular] + proline [extracellular] → 2 Na+ [cytosol] + proline [cytosol]
   Genes: SLC6A7 Closed in the default model.

1104. MAR09617
   chloride [extracellular] + Na+ [extracellular] + proline [extracellular] → chloride [cytosol] + Na+ [cytosol] + proline [cytosol]
   Genes: SLC6A7 Closed in the default model.

1105. Transport of L-Proline by the Apical Imino Amino Acid Transporters (MAR07194)
   chloride [extracellular] + 2 Na+ [extracellular] + proline [extracellular] → chloride [cytosol] + 2 Na+ [cytosol] + proline [cytosol]
   Genes: CLTRN and SLC6A20
   Evidence: PMID 19657969, 15632147, 18195088, 18400692
   MetaNetX MNXR103192 Closed in the default model.

1106. MAR04982
   sarcosine [cytosol] ⇌ sarcosine [extracellular]
   Evidence: PMID 11004451, 4684694, 5096515, 7388024
   MetaNetX MNXR104273

1107. MAR08731
   sarcosine [cytosol] → sarcosine [mitochondria]
   MetaNetX MNXR104273 Closed in the default model.

1108. MAR03850
   sarcosine [cytosol] → sarcosine [peroxisome] Closed in the default model.

1109. MAR05794
   Na+ [extracellular] + threonine [extracellular] + valine [cytosol] → Na+ [cytosol] + threonine [cytosol] + valine [extracellular]
   Genes: SLC7A6
   Evidence: PMID 14770309, 14770310
   MetaNetX MNXR105791 Closed in the default model.

1110. MAR05704
   Na+ [extracellular] + threonine [cytosol] + tyrosine [extracellular] → Na+ [cytosol] + threonine [extracellular] + tyrosine [cytosol]
   Genes: SLC7A6
   Evidence: PMID 14770309, 14770310
   MetaNetX MNXR105716 Closed in the default model.

1111. Transport of L-Threonine by Atb0 Transporter (MAR07593)
   chloride [extracellular] + 2 Na+ [extracellular] + threonine [extracellular] → chloride [cytosol] + 2 Na+ [cytosol] + threonine [cytosol]
   Genes: SLC6A14
   Evidence: PMID 18195088
   MetaNetX MNXR104837 Closed in the default model.

1112. MAR05779
   Na+ [extracellular] + threonine [cytosol] + valine [extracellular] → Na+ [cytosol] + threonine [extracellular] + valine [cytosol]
   Genes: SLC7A6
   Evidence: PMID 14770309, 14770310
   MetaNetX MNXR105781 Closed in the default model.

1113. MAR05089
   valine [cytosol] → valine [extracellular]
   Genes: (SLC7A8 and SLC3A2) or SLC7A2 or SLC7A5 or SLC36A1 or SLC7A1 or SLC43A1 or SLC7A7 or SLC7A3 or SLC43A2
   Evidence: PMID 12930836, 16288981, 911815, 10049700, 10574970, 11389679, 11557028, 11564694, 12824232, 14574404
   MetaNetX MNXR105190 Closed in the default model.

1114. MAR05314
   Na+ [extracellular] + valine [extracellular] → Na+ [cytosol] + valine [cytosol]
   Genes: SLC6A15 or SLC6A19 or SLC6A14
   Evidence: PMID 12930836, 17322374
   MetaNetX MNXR105189 Closed in the default model.

1115. MAR05529
   tryptophan [cytosol] + valine [extracellular] ⇌ tryptophan [extracellular] + valine [cytosol]
   Genes: SLC7A5 or ABCA1
   Evidence: PMID 14770309, 14770310
   MetaNetX MNXR105567

1116. MAR05317
   Na+ [extracellular] + tryptophan [extracellular] → Na+ [cytosol] + tryptophan [cytosol]
   Genes: SLC6A19 or SLC6A14
   MetaNetX MNXR104951 Closed in the default model.

1117. MAR05080
   tryptophan [cytosol] → tryptophan [extracellular]
   Genes: (SLC7A8 and SLC3A2) or SLC7A2 or SLC7A5 or SLC16A10 or SLC36A1 or SLC7A1 or SLC43A1 or SLC7A7 or SLC7A3 or SLC43A2
   Evidence: PMID 12930836, 16288981, 911815, 10049700, 10574970, 11389679, 11557028, 11564694, 12824232, 14574404
   MetaNetX MNXR104949 Closed in the default model.